AGORA2 Streptococcus pneumoniae GA02506: Alanine and aspartate metabolism
Organism: Streptococcus pneumoniae GA02506
7 reactions and 8 genes.

- L-alanine + H2O + NAD+ → H+ + NADH + Ammonium + Pyruvate in the cytosol. L-alanine dehydrogenase (EC 1.4.1.1), encoded by 1069626.3.889.peg or 1069626.3.890.peg or 1069626.3.891.peg.
- L-alanine ⇌ D-alanine in the cytosol. Alanine Racemase (EC 5.1.1.1), encoded by 1069626.3.1565.peg. Rhea 20252; KEGG R00401; MetaNetX MNXR95693.
- 2 D-alanine + ATP → ADP + D-Alanyl-D-alanine + H+ + phosphate in the cytosol. D-alanine--D-alanine ligase (EC 6.3.2.4), no gene assigned. MetaNetX MNXR614.
- N(omega)-(L-Arginino)succinate ⇌ L-arginine + Fumarate in the cytosol. Argininosuccinate Lyase (EC 4.3.2.1), encoded by 1069626.3.43_25.peg. Rhea 24023; KEGG R01086; MetaNetX MNXR95948.
- L-aspartate + ATP + Ammonium → AMP + L-asparagine + H+ + Diphosphate in the cytosol. asparagine synthetase (EC 6.3.1.1), encoded by 1069626.3.1828.peg. MetaNetX MNXR81756.
- L-asparagine + H2O → L-aspartate + Ammonium in the cytosol. L-Asparagine Amidohydrolase / Cyanoamino Acid Metabolism / Nitrogen Metabolism Ec:3.5.1.1 Ec:3.5.1.38, encoded by 1069626.3.1856_15.peg. MetaNetX MNXR81754.
- 2-Oxoglutarate + L-aspartate ⇌ L-glutamate + Oxaloacetate in the cytosol. Aspartate Transaminase (EC 2.6.1.1), encoded by 1069626.3.1414.peg. Rhea 21827; KEGG R00355; MetaNetX MNXR96079.

Genes: 1069626.3.889.peg, 1069626.3.890.peg, 1069626.3.891.peg, 1069626.3.1565.peg, 1069626.3.43_25.peg, 1069626.3.1828.peg, 1069626.3.1414.peg, 1069626.3.1856_15.peg